One subsystem of Aliivibrio_salmonicida_A_A32_bc76_testmultiplegenomes (TheMEMOLab/SalmonMicrobialGenomeAtlas_SMGA), a genome-scale metabolic model of Aliivibrio salmonicida: 17 reactions and 18 genes.
The model file names no subsystems; reactions are grouped by the subsystem or pathway that their identifiers have in BiGG, VMH, KEGG or MetaCyc, so a group may be only a fragment of its pathway.

1. ATP D ribose 5 phosphotransferase, EC 2.7.1.15
   ATP + D-Ribose => H+ + ADP + Alpha-D-Ribose 5-phosphate  (cytosol)
   Genes: Aliivibrio_salmonicida_A_A32_bc76__testmultiplegenomes.RAST.CDS.1231

2. ATP D ribose 5 phosphate diphosphotransferase, EC 2.7.6.1
   ATP + Alpha-D-Ribose 5-phosphate <=> H+ + AMP + 5-Phospho-alpha-D-ribose 1-diphosphate  (cytosol)
   Genes: Aliivibrio_salmonicida_A_A32_bc76__testmultiplegenomes.RAST.CDS.773

3. D ribose 5 phosphate aldose ketose isomerase, EC 5.3.1.6
   Alpha-D-Ribose 5-phosphate <=> D-Ribulose 5-phosphate  (cytosol)
   Genes: Aliivibrio_salmonicida_A_A32_bc76__testmultiplegenomes.RAST.CDS.2377

4. D Ribulose 5 phosphate 3 epimerase, EC 5.1.3.1
   D-Ribulose 5-phosphate <=> D-Xylulose 5-phosphate  (cytosol)
   Genes: Aliivibrio_salmonicida_A_A32_bc76__testmultiplegenomes.RAST.CDS.2556

5. Sedoheptulose 7 phosphate D glyceraldehyde 3 phosphate glycolaldehyde transferase, EC 2.2.1.1
   Glyceraldehyde 3-phosphate + Sedoheptulose 7-phosphate <=> Alpha-D-Ribose 5-phosphate + D-Xylulose 5-phosphate  (cytosol)
   Genes: Aliivibrio_salmonicida_A_A32_bc76__testmultiplegenomes.RAST.CDS.433 or Aliivibrio_salmonicida_A_A32_bc76__testmultiplegenomes.RAST.CDS.3456

6. D Ribose 1 5 phosphomutase, EC 5.4.2.2, 5.4.2.7
   Alpha-D-Ribose 1-phosphate <=> Alpha-D-Ribose 5-phosphate  (cytosol)
   Genes: Aliivibrio_salmonicida_A_A32_bc76__testmultiplegenomes.RAST.CDS.505

7. ATP 2 dehydro 3 deoxy D gluconate 6 phosphotransferase, EC 2.7.1.178, 2.7.1.45
   ATP + 2-Dehydro-3-deoxy-D-gluconate => H+ + ADP + 2-Dehydro-3-deoxy-D-gluconate 6-phosphate  (cytosol)
   Genes: Aliivibrio_salmonicida_A_A32_bc76__testmultiplegenomes.RAST.CDS.4206

8. 2 dehydro 3 deoxy D gluconate 6 phosphate D glyceraldehyde 3 phosphate lyase, EC 4.1.2.-, 4.1.2.14
   2-Dehydro-3-deoxy-D-gluconate 6-phosphate => Pyruvate + Glyceraldehyde 3-phosphate  (cytosol)
   Genes: Aliivibrio_salmonicida_A_A32_bc76__testmultiplegenomes.RAST.CDS.3209 or Aliivibrio_salmonicida_A_A32_bc76__testmultiplegenomes.RAST.CDS.83 or Aliivibrio_salmonicida_A_A32_bc76__testmultiplegenomes.RAST.CDS.4205

9. 2 deoxy D ribose 5 phosphate acetaldehyde lyase D glyceraldehyde 3 phosphate forming, EC 4.1.2.4
   2-Deoxy-D-ribose 5-phosphate <=> Acetaldehyde + Glyceraldehyde 3-phosphate  (cytosol)
   Genes: Aliivibrio_salmonicida_A_A32_bc76__testmultiplegenomes.RAST.CDS.503

10. sedoheptulose 7 phosphate D glyceraldehyde 3 phosphate glyceronetransferase, EC 2.2.1.2
   Glyceraldehyde 3-phosphate + Sedoheptulose 7-phosphate <=> D-Fructose 6-phosphate + D-Erythrose 4-phosphate  (cytosol)
   Genes: Aliivibrio_salmonicida_A_A32_bc76__testmultiplegenomes.RAST.CDS.3455

11. ATP D Gluconate 6 phosphotransferase, EC 2.7.1.12
   ATP + D-Gluconate => H+ + ADP + 6-Phospho-D-gluconate  (cytosol)
   Genes: Aliivibrio_salmonicida_A_A32_bc76__testmultiplegenomes.RAST.CDS.3206 or Aliivibrio_salmonicida_A_A32_bc76__testmultiplegenomes.RAST.CDS.3207

12. 6 phospho D gluconate NADP plus 2 oxidoreductase decarboxylating, EC 1.1.1.351, 1.1.1.44
   NADP+ + 6-Phospho-D-gluconate => CO2 + NADPH + D-Ribulose 5-phosphate  (cytosol)
   Genes: Aliivibrio_salmonicida_A_A32_bc76__testmultiplegenomes.RAST.CDS.3183 or Aliivibrio_salmonicida_A_A32_bc76__testmultiplegenomes.RAST.CDS.3183

13. 6 Phospho D gluconate hydro lyase2 dehydro 3 deoxy 6 phospho D gluconate forming, EC 4.2.1.12
   6-Phospho-D-gluconate => H2O + 2-Dehydro-3-deoxy-D-gluconate 6-phosphate  (cytosol)
   Genes: Aliivibrio_salmonicida_A_A32_bc76__testmultiplegenomes.RAST.CDS.3205

14. 6 Phospho D gluconate hydro lyase2 dehydro 3 deoxy 6 phospho D gluconate forming, EC 4.2.1.12
   6-Phospho-D-gluconate => H2O + 2-Dehydro-3-deoxy-D-galactonate 6-phosphate  (cytosol)
   Genes: Aliivibrio_salmonicida_A_A32_bc76__testmultiplegenomes.RAST.CDS.3205

15. 6 Phospho D glucono 1 5 lactone lactonohydrolase, EC 3.1.1.31
   H2O + 6-phospho-D-glucono-1,5-lactone => H+ + 6-Phospho-D-gluconate  (cytosol)
   Genes: Aliivibrio_salmonicida_A_A32_bc76__testmultiplegenomes.RAST.CDS.3182

16. 2 deoxy D ribose 1 phosphate 1 5 phosphomutase, EC 5.4.2.7
   2-Deoxy-D-ribose 1-phosphate <=> 2-Deoxy-D-ribose 5-phosphate  (cytosol)
   Genes: Aliivibrio_salmonicida_A_A32_bc76__testmultiplegenomes.RAST.CDS.505

17. R02750, EC 2.7.1.15
   H+ + ADP + 2-Deoxy-D-ribose 5-phosphate <=> ATP + Deoxyribose  (cytosol)
   Genes: Aliivibrio_salmonicida_A_A32_bc76__testmultiplegenomes.RAST.CDS.1231

Subsystem: Pentose phosphate pathway